A KEGG organism pathway
Organism: Devosia polycyclovorans (Prokaryotes > Bacteria > Alphaproteobacteria > Devosia) (part 2 of 2)
Genes are placed on KEGG's reference pathway by orthology. The organism may not use every step.

[Further reactions]
* Acetaldehyde <=> Acetate. Acetaldehyde + NAD+ + H2O <=> Acetate + NADH + H+ (R00710, EC 1.2.1.3). Catalysed by aldehyde dehydrogenase (NAD+): ACE4RL_17725.
* Acetate <=> Acetyl-CoA. ATP + Acetate + CoA <=> AMP + Diphosphate + Acetyl-CoA (R00235, EC 6.2.1.1). Catalysed by acetyl-CoA synthetase: acs (ACE4RL_09570).
* cis-beta-D-Glucosyl-2-hydroxycinnamate <=> cis-2-Hydroxycinnamate. cis-beta-D-Glucosyl-2-hydroxycinnamate + H2O <=> cis-2-Hydroxycinnamate + D-Glucose (R04998, EC 3.2.1.21). Catalysed by beta-glucosidase: ACE4RL_14510; beta-glucosidase: ACE4RL_16985.
* Malonyl-CoA <=> Dodecanoyl-[acyl-carrier protein]. Malonyl-CoA + Acetyl-CoA <=> Dodecanoyl-[acyl-carrier protein] (R11671). Catalysed by 3-oxoacyl-[acyl-carrier protein] reductase: ACE4RL_06280, ACE4RL_06405, fabG (ACE4RL_14220), ACE4RL_15900; [acyl-carrier-protein] S-malonyltransferase: fabD.
* 4-Hydroxybenzoyl-CoA <=> 4-Hydroxybenzoate. 4-Hydroxybenzoyl-CoA + H2O <=> 4-Hydroxybenzoate + CoA (R01301, EC 3.1.2.23). Catalysed by 4-hydroxybenzoyl-CoA thioesterase: ACE4RL_00505.
* L-Aspartate <=> Oxaloacetate. L-Aspartate + 2-Oxoglutarate <=> Oxaloacetate + L-Glutamate (R00355, EC 2.6.1.1). Catalysed by aspartate aminotransferase: ACE4RL_06435, ACE4RL_08350; aspartate aminotransferase: ACE4RL_17000.
* Oxaloacetate <=> Phosphoenolpyruvate. ATP + Oxaloacetate <=> ADP + Phosphoenolpyruvate + CO2 (R00341, EC 4.1.1.49). Catalysed by phosphoenolpyruvate carboxykinase (ATP): pckA (ACE4RL_00710).
* Pyruvate <=> Phosphoenolpyruvate. ATP + Pyruvate <=> ADP + Phosphoenolpyruvate (R00200, EC 2.7.1.40). Catalysed by pyruvate kinase: pyk (ACE4RL_05260).
* Pyruvate <=> Acetyl-CoA. Pyruvate + CoA + NAD+ <=> Acetyl-CoA + CO2 + NADH + H+ (R00209, EC 1.2.1.104). Catalysed by pyruvate dehydrogenase E1 component subunit alpha: pdhA (ACE4RL_12090); pyruvate dehydrogenase E1 component subunit beta: ACE4RL_12100; pyruvate dehydrogenase E1 component: ACE4RL_15945; dihydrolipoyl dehydrogenase: lpdA; pyruvate dehydrogenase E2 component (dihydrolipoyllysine-residue acetyltransferase): ACE4RL_12105.
* Sinapyl alcohol <=> Syringyl lignin (R03919, EC 1.11.1.21). Catalysed by catalase-peroxidase: katG (ACE4RL_08980).
* L-Tyrosine <=> 3-(4-Hydroxyphenyl)pyruvate. L-Tyrosine + 2-Oxoglutarate <=> 3-(4-Hydroxyphenyl)pyruvate + L-Glutamate (R00734, EC 2.6.1.1, 2.6.1.9). Catalysed by aspartate aminotransferase: ACE4RL_06435, ACE4RL_08350; aspartate aminotransferase: ACE4RL_17000; histidinol-phosphate aminotransferase: ACE4RL_03790, ACE4RL_09460.
* Coniferyl alcohol <=> Guaiacyl lignin (R02596, EC 1.11.1.21). Catalysed by catalase-peroxidase: katG.
* 4-Coumaryl alcohol <=> p-Hydroxyphenyl lignin (R04007, EC 1.11.1.21). Catalysed by catalase-peroxidase: katG.
* Dimethylallyl diphosphate <=> tRNA containing 6-isopentenyladenosine. Dimethylallyl diphosphate + tRNA adenine <=> Diphosphate + tRNA containing 6-isopentenyladenosine (R01122, EC 2.5.1.75). Catalysed by tRNA dimethylallyltransferase: miaA (ACE4RL_09305).
* Dimethylallyl diphosphate <=> 1-Hydroxy-2-methyl-2-butenyl 4-diphosphate. Dimethylallyl diphosphate + 2 Oxidized ferredoxin + H2O <=> 1-Hydroxy-2-methyl-2-butenyl 4-diphosphate + 2 Reduced ferredoxin + 2 H+ (R08210, EC 1.17.7.4). Catalysed by 4-hydroxy-3-methylbut-2-en-1-yl diphosphate reductase: ispH.
* Menaquinone <=> Menaquinol. Menaquinone + H+ + NADH <=> Menaquinol + NAD+ (R02964, EC 1.6.5.2). Catalysed by NAD(P)H dehydrogenase (quinone): wrbA (ACE4RL_18235).
* Isochorismate <=> Salicylate. Isochorismate <=> Salicylate + Pyruvate (R06602, EC 4.2.99.21). Catalysed by isochorismate pyruvate lyase: ACE4RL_11990.
* Phylloquinol <=> Phylloquinone. Phylloquinone + NADH + H+ <=> Phylloquinol + NAD+ (R03816, EC 1.6.5.2). Catalysed by NAD(P)H dehydrogenase (quinone): wrbA.
* 2-Oxoglutarate <=> Succinyl-CoA. 2-Oxoglutarate + CoA + NAD+ <=> Succinyl-CoA + CO2 + NADH + H+ (R08549, EC 1.2.1.105). Catalysed by 2-oxoglutarate dehydrogenase E1 component: ACE4RL_07415; dihydrolipoyl dehydrogenase: lpdA; 2-oxoglutarate dehydrogenase E2 component (dihydrolipoamide succinyltransferase): odhB (ACE4RL_07420).
* L-Glutamate <=> 2-Oxoglutarate. 2 L-Glutamate + NADP+ <=> L-Glutamine + 2-Oxoglutarate + NADPH + H+ (R00114, EC 1.4.1.13). Catalysed by glutamate synthase (NADPH) large chain: gltB (ACE4RL_05030); glutamate synthase (NADPH) small chain: ACE4RL_05025.
* L-Glutamate <=> L-Glutamyl 5-phosphate. ATP + L-Glutamate <=> ADP + L-Glutamyl 5-phosphate (R00239, EC 2.7.2.11). Catalysed by glutamate 5-kinase: proB (ACE4RL_03000).
* L-Glutamate <=> N-Acetyl-L-glutamate. Acetyl-CoA + L-Glutamate <=> CoA + N-Acetyl-L-glutamate (R00259, EC 2.3.1.1). Catalysed by glutamate N-acetyltransferase / amino-acid N-acetyltransferase: argJ (ACE4RL_04175).
* N-Acetyl-L-glutamate <=> N-Acetyl-L-glutamate 5-phosphate. ATP + N-Acetyl-L-glutamate <=> ADP + N-Acetyl-L-glutamate 5-phosphate (R02649, EC 2.7.2.8). Catalysed by acetylglutamate kinase: argB (ACE4RL_05885).
* L-Glutamate + L-Aspartate 4-semialdehyde <=> 2-Oxoglutarate + L-2,4-Diaminobutanoate (R06977, EC 2.6.1.76). Catalysed by diaminobutyrate-2-oxoglutarate transaminase: ectB (ACE4RL_14020).
* Uroporphyrinogen I <=> Coproporphyrinogen I. Uroporphyrinogen I <=> Coproporphyrinogen I + 4 CO2 (R04972, EC 4.1.1.37). Catalysed by uroporphyrinogen decarboxylase: hemE.
* Heme <=> Heme O. Heme + H2O + trans,trans-Farnesyl diphosphate <=> Heme O + Diphosphate (R07411, EC 2.5.1.141). Catalysed by heme o synthase: ACE4RL_16530.
* Heme O <=> Heme A. Heme O + H2O + 2 Acceptor <=> Heme A + 2 Reduced acceptor (R07412, EC 1.17.99.9). Catalysed by heme a synthase: ACE4RL_13660.
* 3-Phospho-D-glycerate <=> 3-Phospho-D-glyceroyl phosphate. ATP + 3-Phospho-D-glycerate <=> ADP + 3-Phospho-D-glyceroyl phosphate (R01512, EC 2.7.2.3). Catalysed by phosphoglycerate kinase: ACE4RL_05950.
* 3-Phospho-D-glycerate <=> 3-Phosphonooxypyruvate. 3-Phospho-D-glycerate + NAD+ <=> 3-Phosphonooxypyruvate + NADH + H+ (R01513, EC 1.1.1.95). Catalysed by D-3-phosphoglycerate dehydrogenase / 2-oxoglutarate reductase: serA (ACE4RL_05500).
* L-Serine <=> Pyruvate. L-Serine <=> Pyruvate + Ammonia (R00220, EC 4.3.1.17, 4.3.1.19). Catalysed by L-serine dehydratase: ACE4RL_04845; threonine dehydratase: ilvA (ACE4RL_05865).
* L-Serine <=> O-Phospho-L-serine. O-Phospho-L-serine + H2O <=> L-Serine + Orthophosphate (R00582, EC 3.1.3.3). Catalysed by phosphoserine phosphatase: serB (ACE4RL_09300).
* O-Phospho-L-serine <=> 3-Phosphonooxypyruvate. O-Phospho-L-serine + 2-Oxoglutarate <=> 3-Phosphonooxypyruvate + L-Glutamate (R04173, EC 2.6.1.52). Catalysed by phosphoserine aminotransferase: ACE4RL_05505.
* L-Cystathionine <=> L-Homocysteine. L-Cystathionine + H2O <=> L-Homocysteine + Ammonia + Pyruvate (R01286, EC 4.4.1.13). Catalysed by cysteine-S-conjugate beta-lyase: metC (ACE4RL_13440).
* L-Homocysteine <=> L-Methionine. 5-Methyltetrahydrofolate + L-Homocysteine <=> Tetrahydrofolate + L-Methionine (R00946, EC 2.1.1.13). Catalysed by 5-methyltetrahydrofolate--homocysteine methyltransferase: metH (ACE4RL_12230).
* 2-(2'-Methylthio)ethylmalic acid <=> 3-(2'-Methylthio)ethylmalic acid (R08620, EC 4.2.1.170). Catalysed by 3-isopropylmalate/(R)-2-methylmalate dehydratase large subunit: leuC.
* 2-Oxo-5-methylthiopentanoic acid <=> Homomethionine. 2-Oxo-5-methylthiopentanoic acid + L-Amino acid <=> Homomethionine + 2-Oxo acid (R08622, EC 2.6.1.-). Catalysed by branched-chain amino acid aminotransferase: ACE4RL_08110.
* D-Glycerate <=> 2-Phospho-D-glycerate. D-Glycerate + ATP <=> 2-Phospho-D-glycerate + ADP (R08572, EC 2.7.1.165). Catalysed by glycerate 2-kinase: ACE4RL_00860, ACE4RL_06780.
* 2-Phospho-D-glycerate <=> Phosphoenolpyruvate. 2-Phospho-D-glycerate <=> Phosphoenolpyruvate + H2O (R00658, EC 4.2.1.11). Catalysed by enolase 1/2/3: eno (ACE4RL_12265).
* 2-Phospho-D-glycerate <=> 3-Phospho-D-glycerate (R01518, EC 5.4.2.11). Catalysed by 2,3-bisphosphoglycerate-dependent phosphoglycerate mutase: ACE4RL_02450.
* Ammonia <=> L-Glutamine. L-Glutamine + H2O <=> L-Glutamate + Ammonia (R00256, EC 3.5.1.2, 6.3.5.5). Catalysed by carbamoyl-phosphate synthase large subunit: carB; carbamoyl-phosphate synthase small subunit: carA; phosphoribosylformylglycinamidine synthase subunit PurQ / glutaminase: purQ (ACE4RL_10055).
* L-Proline <=> (S)-1-Pyrroline-5-carboxylate. L-Proline + NAD+ <=> (S)-1-Pyrroline-5-carboxylate + NADH + H+ (R01248, EC 1.5.1.2). Catalysed by pyrroline-5-carboxylate reductase: proC (ACE4RL_08100).
* L-Proline <=> (S)-1-Pyrroline-5-carboxylate. L-Proline + NADP+ <=> (S)-1-Pyrroline-5-carboxylate + NADPH + H+ (R01251, EC 1.5.1.2). Catalysed by pyrroline-5-carboxylate reductase: proC.
* L-Proline <=> (S)-1-Pyrroline-5-carboxylate. L-Proline + Quinone <=> (S)-1-Pyrroline-5-carboxylate + Hydroquinone (R01253, EC 1.5.5.2). Catalysed by RHH-type transcriptional regulator, proline utilization regulon repressor / proline dehydrogenase / delta 1-pyrroline-5-carboxylate dehydrogenase: putA (ACE4RL_15855).
* ATP + Glycerol <=> ADP + sn-Glycerol 3-phosphate (R00847, EC 2.7.1.30). Catalysed by glycerol kinase: ACE4RL_06675, glpK (ACE4RL_17070).
* Links D-Glyceraldehyde and D-Glycerate. D-Glyceraldehyde + NAD+ + H2O <=> D-Glycerate + NADH + H+ (R01752, EC 1.2.1.3). Catalysed by aldehyde dehydrogenase (NAD+): ACE4RL_17725.
* Phosphatidate <=> CDP-diacylglycerol. CTP + Phosphatidate <=> Diphosphate + CDP-diacylglycerol (R01799, EC 2.7.7.41). Catalysed by phosphatidate cytidylyltransferase: ACE4RL_12415.
* Phosphatidate <=> 1-Acyl-sn-glycerol 3-phosphate. Phosphatidate + CoA <=> 1-Acyl-sn-glycerol 3-phosphate + Acyl-CoA (R02241, EC 2.3.1.51). Catalysed by 1-acyl-sn-glycerol-3-phosphate acyltransferase: ACE4RL_03765.
* ADP <=> ATP. ATP + NDP <=> ADP + Nucleoside triphosphate (R00331, EC 2.7.4.6). Catalysed by nucleoside-diphosphate kinase: ndk (ACE4RL_14130).
* L-Glutamate 5-semialdehyde <=> L-Glutamyl 5-phosphate. L-Glutamate 5-semialdehyde + Orthophosphate + NADP+ <=> L-Glutamyl 5-phosphate + NADPH + H+ (R03313, EC 1.2.1.41). Catalysed by glutamate-5-semialdehyde dehydrogenase: ACE4RL_02995.
* N-Acetyl-L-glutamate 5-semialdehyde <=> N-Acetyl-L-glutamate 5-phosphate. N-Acetyl-L-glutamate 5-semialdehyde + Orthophosphate + NADP+ <=> N-Acetyl-L-glutamate 5-phosphate + NADPH + H+ (R03443, EC 1.2.1.38). Catalysed by N-acetyl-gamma-glutamyl-phosphate reductase: argC (ACE4RL_04105).
* L-Ornithine <=> Putrescine. L-Ornithine <=> Putrescine + CO2 (R00670, EC 4.1.1.17). Catalysed by ornithine decarboxylase: ACE4RL_11250.
* L-Ornithine <=> L-Proline. L-Ornithine <=> L-Proline + Ammonia (R00671, EC 4.3.1.12). Catalysed by ornithine cyclodeaminase: ACE4RL_13615.
* sn-Glycerol 3-phosphate <=> Glycerone phosphate. sn-Glycerol 3-phosphate + NAD+ <=> Glycerone phosphate + NADH + H+ (R00842, EC 1.1.1.94). Catalysed by glycerol-3-phosphate dehydrogenase (NAD(P)+): ACE4RL_04015.
* sn-Glycerol 3-phosphate <=> Glycerone phosphate. sn-Glycerol 3-phosphate + NADP+ <=> Glycerone phosphate + NADPH + H+ (R00844, EC 1.1.1.94). Catalysed by glycerol-3-phosphate dehydrogenase (NAD(P)+): ACE4RL_04015.
* sn-Glycerol 3-phosphate <=> Glycerone phosphate. sn-Glycerol 3-phosphate + FAD <=> Glycerone phosphate + FADH2 (R00848, EC 1.1.5.3). Catalysed by glycerol-3-phosphate dehydrogenase: glpD (ACE4RL_17065).
* sn-Glycerol 3-phosphate <=> 1-Acyl-sn-glycerol 3-phosphate. Acyl phosphate + sn-Glycerol 3-phosphate <=> 1-Acyl-sn-glycerol 3-phosphate + Orthophosphate (R12241, EC 2.3.1.275). Catalysed by acyl phosphate:glycerol-3-phosphate acyltransferase: plsY (ACE4RL_11900).
* D-Ribulose 5-phosphate <=> D-Xylulose 5-phosphate (R01529, EC 5.1.3.1). Catalysed by ribulose-phosphate 3-epimerase: rpe (ACE4RL_10110).
* 2-Polyprenyl-6-methoxyphenol <=> 2-Polyprenyl-6-methoxy-1,4-benzoquinone. 2-Polyprenyl-6-methoxyphenol + Oxygen <=> 2-Polyprenyl-6-methoxy-1,4-benzoquinone + H2O (R08773, EC 1.14.13.-). Catalysed by 2-octaprenyl-6-methoxyphenol hydroxylase: ACE4RL_01675, ACE4RL_11555.
* 2-Polyprenyl-6-methoxy-1,4-benzoquinone <=> 2-Polyprenyl-3-methyl-6-methoxy-1,4-benzoquinone. 2-Polyprenyl-6-methoxy-1,4-benzoquinone + S-Adenosyl-L-methionine <=> 2-Polyprenyl-3-methyl-6-methoxy-1,4-benzoquinone + S-Adenosyl-L-homocysteine (R08774). Catalysed by demethylmenaquinone methyltransferase / 2-methoxy-6-polyprenyl-1,4-benzoquinol methylase: ubiE.
* D-Fructose 1,6-bisphosphate <=> Glycerone phosphate + D-Glyceraldehyde 3-phosphate (R01068, EC 4.1.2.13). Catalysed by fructose-bisphosphate aldolase, class I: ACE4RL_05940.
* D-Glyceraldehyde 3-phosphate <=> Glycerone phosphate (R01015, EC 5.3.1.1). Catalysed by triosephosphate isomerase (TIM): tpiA (ACE4RL_12305).
* D-Glyceraldehyde 3-phosphate <=> 3-Phospho-D-glyceroyl phosphate. D-Glyceraldehyde 3-phosphate + Orthophosphate + NAD+ <=> 3-Phospho-D-glyceroyl phosphate + NADH + H+ (R01061, EC 1.2.1.12). Catalysed by glyceraldehyde 3-phosphate dehydrogenase (phosphorylating): gap (ACE4RL_05965).
* D-Glyceraldehyde 3-phosphate + D-Fructose 6-phosphate <=> D-Erythrose 4-phosphate + D-Xylulose 5-phosphate. D-Fructose 6-phosphate + D-Glyceraldehyde 3-phosphate <=> D-Erythrose 4-phosphate + D-Xylulose 5-phosphate (R01067, EC 2.2.1.1). Catalysed by transketolase: tkt (ACE4RL_05970), ACE4RL_06680, ACE4RL_06685.
* D-Glyceraldehyde 3-phosphate + Sedoheptulose 7-phosphate <=> D-Xylulose 5-phosphate + D-Ribose 5-phosphate. Sedoheptulose 7-phosphate + D-Glyceraldehyde 3-phosphate <=> D-Ribose 5-phosphate + D-Xylulose 5-phosphate (R01641, EC 2.2.1.1). Catalysed by transketolase: tkt, ACE4RL_06680, ACE4RL_06685.
* D-Ribose 5-phosphate <=> 5-Phospho-alpha-D-ribose 1-diphosphate. ATP + D-Ribose 5-phosphate <=> AMP + 5-Phospho-alpha-D-ribose 1-diphosphate (R01049, EC 2.7.6.1). Catalysed by ribose-phosphate pyrophosphokinase: ACE4RL_08060, ACE4RL_12080.
* D-Ribose 5-phosphate <=> D-Ribulose 5-phosphate (R01056, EC 5.3.1.6). Catalysed by ribose 5-phosphate isomerase A: rpiA (ACE4RL_15065); ribose 5-phosphate isomerase B: ACE4RL_03310.
* D-Glyceraldehyde 3-phosphate + Sedoheptulose 7-phosphate <=> D-Erythrose 4-phosphate + D-Fructose 6-phosphate. Sedoheptulose 7-phosphate + D-Glyceraldehyde 3-phosphate <=> D-Erythrose 4-phosphate + D-Fructose 6-phosphate (R08575, EC 2.2.1.2). Catalysed by transaldolase: fsa (ACE4RL_16995).
* D-Fructose 6-phosphate <=> D-Fructose 1,6-bisphosphate. D-Fructose 1,6-bisphosphate + H2O <=> D-Fructose 6-phosphate + Orthophosphate (R00762, EC 3.1.3.11). Catalysed by fructose-1,6-bisphosphatase I: ACE4RL_14935; fructose-1,6-bisphosphatase II / sedoheptulose-1,7-bisphosphatase: glpX (ACE4RL_13575).
* 2-Oxoadipate <=> Glutaryl-CoA. 2-Oxoadipate + CoA + NAD+ <=> Glutaryl-CoA + CO2 + NADH + H+ (R01933, EC 1.2.1.-). Catalysed by dihydrolipoyl dehydrogenase: lpdA; 2-oxoglutarate dehydrogenase E2 component (dihydrolipoamide succinyltransferase): odhB.
* Deacetylcephalosporin C <=> Cephalosporin C. Cephalosporin C + H2O <=> Deacetylcephalosporin C + Acetate (R03062, EC 3.1.1.41). Catalysed by cephalosporin-C deacetylase: ACE4RL_07270.
* Indole <=> L-Tryptophan. L-Serine + Indole <=> L-Tryptophan + H2O (R00674, EC 4.2.1.20). Catalysed by tryptophan synthase alpha chain: trpA; tryptophan synthase beta chain: trpB.
* L-Arginine <=> Urea + L-Ornithine. L-Arginine + H2O <=> L-Ornithine + Urea (R00551, EC 3.5.3.1). Catalysed by arginase: rocF (ACE4RL_13610).
* Prephenate <=> 3-(4-Hydroxyphenyl)pyruvate. Prephenate + NAD+ <=> 3-(4-Hydroxyphenyl)pyruvate + CO2 + NADH + H+ (R01728, EC 1.3.1.12). Catalysed by cyclohexadieny/prephenate dehydrogenase: ACE4RL_03785.
* Isocitrate <=> Oxalosuccinate. Isocitrate + NADP+ <=> Oxalosuccinate + NADPH + H+ (R01899, EC 1.1.1.42). Catalysed by isocitrate dehydrogenase: ACE4RL_09930.
* Oxalosuccinate <=> 2-Oxoglutarate. Oxalosuccinate <=> 2-Oxoglutarate + CO2 (R00268, EC 1.1.1.42). Catalysed by isocitrate dehydrogenase: ACE4RL_09930.
* (S)-Malate <=> Fumarate. (S)-Malate <=> Fumarate + H2O (R01082, EC 4.2.1.2). Catalysed by fumarate hydratase, class II: fumC (ACE4RL_03685).
* D-Glucose 1-phosphate <=> alpha-D-Glucose 6-phosphate (R00959, EC 5.4.2.2). Catalysed by phosphoglucomutase: ACE4RL_08785.
* alpha-D-Glucose 6-phosphate <=> beta-D-Glucose 6-phosphate (R02739, EC 5.3.1.9). Catalysed by glucose-6-phosphate isomerase: pgi (ACE4RL_11495).
* beta-D-Glucose 6-phosphate <=> D-Glucono-1,5-lactone 6-phosphate. beta-D-Glucose 6-phosphate + NADP+ <=> D-Glucono-1,5-lactone 6-phosphate + NADPH + H+ (R02736, EC 1.1.1.363, 1.1.1.49). Catalysed by glucose-6-phosphate 1-dehydrogenase: zwf (ACE4RL_16705).
* D-Glucono-1,5-lactone 6-phosphate <=> 6-Phospho-D-gluconate. D-Glucono-1,5-lactone 6-phosphate + H2O <=> 6-Phospho-D-gluconate (R02035, EC 3.1.1.31). Catalysed by 6-phosphogluconolactonase: pgl (ACE4RL_16700).
* 6-Phospho-D-gluconate <=> D-Ribulose 5-phosphate. 6-Phospho-D-gluconate + NADP+ <=> D-Ribulose 5-phosphate + CO2 + NADPH + H+ (R01528, EC 1.1.1.44). Catalysed by 6-phosphogluconate dehydrogenase: gndA (ACE4RL_10235), gnd (ACE4RL_18765).
* 6-Phospho-D-gluconate <=> D-Ribulose 5-phosphate. 6-Phospho-D-gluconate + NAD+ <=> D-Ribulose 5-phosphate + CO2 + NADH + H+ (R10221, EC 1.1.1.343). Catalysed by 6-phosphogluconate dehydrogenase: gndA, gnd.
* beta-D-Glucose 6-phosphate <=> D-Glucono-1,5-lactone 6-phosphate. beta-D-Glucose 6-phosphate + NAD+ <=> D-Glucono-1,5-lactone 6-phosphate + NADH + H+ (R10907, EC 1.1.1.363). Catalysed by glucose-6-phosphate 1-dehydrogenase: zwf.
* alpha-D-Glucose 6-phosphate <=> beta-D-Fructose 6-phosphate (R02740, EC 5.3.1.9). Catalysed by glucose-6-phosphate isomerase: pgi.
* alpha-D-Glucose 6-phosphate <=> D-Fructose 6-phosphate (R13199, EC 5.3.1.9). Catalysed by glucose-6-phosphate isomerase: pgi.
* D-Glucose 1-phosphate <=> D-Glucose 6-phosphate (R08639, EC 5.4.2.2). Catalysed by phosphoglucomutase: ACE4RL_08785.
* D-Glucono-1,5-lactone <=> D-Gluconic acid. D-Glucono-1,5-lactone + H2O <=> D-Gluconic acid (R01519, EC 3.1.1.17). Catalysed by gluconolactonase: ACE4RL_17425.
* D-Gluconic acid <=> 6-Phospho-D-gluconate. ATP + D-Gluconic acid <=> ADP + 6-Phospho-D-gluconate (R01737, EC 2.7.1.12). Catalysed by gluconokinase: ACE4RL_10225.
* D-Glucose <=> D-Glucono-1,5-lactone. D-Glucose + Ubiquinone <=> D-Glucono-1,5-lactone + Ubiquinol (R06620, EC 1.1.5.2). Catalysed by quinoprotein glucose dehydrogenase: ACE4RL_17390.
* D-Glucose 6-phosphate <=> D-Fructose 6-phosphate (R00771, EC 5.3.1.9). Catalysed by glucose-6-phosphate isomerase: pgi.
* 1D-myo-Inositol 3-phosphate <=> myo-Inositol. 1D-myo-Inositol 3-phosphate + H2O <=> myo-Inositol + Orthophosphate (R01187, EC 3.1.3.25). Catalysed by myo-inositol-1(or 4)-monophosphatase: ACE4RL_05925, ACE4RL_15905, ACE4RL_16590.
* myo-Inositol <=> 2,4,6/3,5-Pentahydroxycyclohexanone. myo-Inositol + NAD+ <=> 2,4,6/3,5-Pentahydroxycyclohexanone + NADH + H+ (R01183, EC 1.1.1.18). Catalysed by myo-inositol 2-dehydrogenase / D-chiro-inositol 1-dehydrogenase: iolG (ACE4RL_00120).
* Starch <=> D-Glucose 1-phosphate. Starch + Orthophosphate <=> Amylose + D-Glucose 1-phosphate (R02111, EC 2.4.1.1). Catalysed by glycogen phosphorylase: ACE4RL_08765.
* Starch <=> Maltose + Dextrin. Starch <=> Dextrin + Maltose (R02112, EC 3.2.1.1). Catalysed by maltose alpha-D-glucosyltransferase / alpha-amylase: ACE4RL_08935.
* Maltodextrin <=> Maltose. Maltodextrin + H2O <=> Maltose (R11262, EC 3.2.1.1). Catalysed by maltose alpha-D-glucosyltransferase / alpha-amylase: ACE4RL_08935.
* L-Homoserine <=> O-Succinyl-L-homoserine. Succinyl-CoA + L-Homoserine <=> CoA + O-Succinyl-L-homoserine (R01777, EC 2.3.1.46). Catalysed by homoserine O-succinyltransferase/O-acetyltransferase: metA (ACE4RL_09700).
* Succinate <=> Succinyl-CoA. ATP + Succinate + CoA <=> ADP + Orthophosphate + Succinyl-CoA (R00405, EC 6.2.1.5). Catalysed by succinyl-CoA synthetase alpha subunit: sucD (ACE4RL_07410); succinyl-CoA synthetase beta subunit: sucC (ACE4RL_07400).
* Succinate <=> Fumarate. Quinone + Succinate <=> Hydroquinone + Fumarate (R02164, EC 1.3.5.1). Catalysed by succinate dehydrogenase flavoprotein subunit: sdhA (ACE4RL_02890); succinate dehydrogenase iron-sulfur subunit: ACE4RL_02900; succinate dehydrogenase cytochrome b subunit: sdhC (ACE4RL_02880); succinate dehydrogenase membrane anchor subunit: sdhD (ACE4RL_02885).
* L-Threonine <=> Glycine. L-Threonine <=> Glycine + Acetaldehyde (R00751, EC 4.1.2.48). Catalysed by threonine aldolase: ltaE (ACE4RL_08385).
* L-Threonine <=> 2-Oxobutanoate. L-Threonine <=> 2-Oxobutanoate + Ammonia (R00996, EC 4.3.1.19). Catalysed by threonine dehydratase: ilvA.
* Fe-coproporphyrin III <=> Coproporphyrin III. Fe-coproporphyrin III + 2 H+ <=> Coproporphyrin III + Fe2+ (R11329, EC 4.99.1.9). Catalysed by protoporphyrin/coproporphyrin ferrochelatase: hemH.
* Aminofructose 6-phosphate <=> Iminoerythrose 4-phosphate. Aminofructose 6-phosphate + D-Ribose 5-phosphate <=> Iminoerythrose 4-phosphate + Sedoheptulose 7-phosphate (R06590, EC 2.2.1.1). Catalysed by transketolase: tkt, ACE4RL_06680, ACE4RL_06685.
* AMP <=> ADP. ATP + AMP <=> 2 ADP (R00127, EC 2.7.4.3). Catalysed by adenylate kinase: ACE4RL_11220.
* IMP <=> 1-(5'-Phosphoribosyl)-5-formamido-4-imidazolecarboxamide. IMP + H2O <=> 1-(5'-Phosphoribosyl)-5-formamido-4-imidazolecarboxamide (R01127, EC 3.5.4.10). Catalysed by phosphoribosylaminoimidazolecarboxamide formyltransferase / IMP cyclohydrolase: purH (ACE4RL_02675).
* IMP <=> Xanthosine 5'-phosphate. IMP + NAD+ + H2O <=> Xanthosine 5'-phosphate + NADH + H+ (R01130, EC 1.1.1.205). Catalysed by IMP dehydrogenase: guaB (ACE4RL_14335).
* Xanthosine 5'-phosphate <=> Xanthine. Xanthosine 5'-phosphate + Diphosphate <=> Xanthine + 5-Phospho-alpha-D-ribose 1-diphosphate (R02142, EC 2.4.2.22, 2.4.2.8). Catalysed by hypoxanthine phosphoribosyltransferase: hpt (ACE4RL_05020); xanthine phosphoribosyltransferase: gpt (ACE4RL_10170).
* Xanthosine 5'-phosphate <=> Xanthosine. Xanthosine 5'-phosphate + H2O <=> Xanthosine + Orthophosphate (R02719, EC 3.1.3.5). Catalysed by 5'/3'-nucleotidase: surE (ACE4RL_12930); 5'-nucleotidase / UDP-sugar diphosphatase: ACE4RL_07675.
* Xanthosine <=> Xanthine. Xanthosine + Orthophosphate <=> Xanthine + alpha-D-Ribose 1-phosphate (R02297, EC 2.4.2.1). Catalysed by purine-nucleoside phosphorylase: ACE4RL_17735; purine-nucleoside phosphorylase: deoD (ACE4RL_04115).
* Sulfate <=> Adenylyl sulfate. ATP + Sulfate <=> Diphosphate + Adenylyl sulfate (R00529, EC 2.7.7.4). Catalysed by bifunctional enzyme CysN/CysC: cysN (ACE4RL_10630); sulfate adenylyltransferase subunit 2: cysD (ACE4RL_10625).
* L-Asparagine <=> L-Aspartate. ATP + L-Aspartate + L-Glutamine + H2O <=> AMP + Diphosphate + L-Asparagine + L-Glutamate (R00578, EC 6.3.5.4). Catalysed by asparagine synthase (glutamine-hydrolysing): ACE4RL_10570, asnB (ACE4RL_17335).
* Ethanol <=> Acetaldehyde. Ethanol + NAD+ <=> Acetaldehyde + NADH + H+ (R00754, EC 1.1.1.1). Catalysed by S-(hydroxymethyl)glutathione dehydrogenase / alcohol dehydrogenase: ACE4RL_10660.
* 5-Phosphoribosylamine <=> 5-Phospho-alpha-D-ribose 1-diphosphate. 5-Phosphoribosylamine + Diphosphate + L-Glutamate <=> L-Glutamine + 5-Phospho-alpha-D-ribose 1-diphosphate + H2O (R01072, EC 2.4.2.14). Catalysed by amidophosphoribosyltransferase: purF (ACE4RL_14280).
* L-Leucine <=> 4-Methyl-2-oxopentanoate. L-Leucine + 2-Oxoglutarate <=> 4-Methyl-2-oxopentanoate + L-Glutamate (R01090, EC 2.6.1.42). Catalysed by branched-chain amino acid aminotransferase: ACE4RL_08110.
* Butanoyl-CoA <=> Crotonoyl-CoA. Butanoyl-CoA + NAD+ <=> Crotonoyl-CoA + NADH + H+ (R01171, EC 1.3.1.44). Catalysed by enoyl-[acyl-carrier protein] reductase / trans-2-enoyl-CoA reductase (NAD+): fabV (ACE4RL_07295).
* alpha-D-Glucose <=> beta-D-Glucose (R01602, EC 5.1.3.3). Catalysed by aldose 1-epimerase: ACE4RL_02245.
* Apo-[acyl-carrier protein] <=> Acyl-carrier protein. CoA + Apo-[acyl-carrier protein] <=> Adenosine 3',5'-bisphosphate + Acyl-carrier protein (R01625, EC 2.7.8.7). Catalysed by holo-[acyl-carrier protein] synthase: acpS (ACE4RL_13920).
* (S)-3-Hydroxybutanoyl-CoA <=> Acetoacetyl-CoA. (S)-3-Hydroxybutanoyl-CoA + NAD+ <=> Acetoacetyl-CoA + NADH + H+ (R01975, EC 1.1.1.35). Catalysed by 3-hydroxyacyl-CoA dehydrogenase / enoyl-CoA hydratase / 3-hydroxybutyryl-CoA epimerase: ACE4RL_05205.
* N-Acetylornithine <=> N-Acetyl-L-glutamate 5-semialdehyde. N-Acetylornithine + 2-Oxoglutarate <=> N-Acetyl-L-glutamate 5-semialdehyde + L-Glutamate (R02283, EC 2.6.1.11). Catalysed by acetylornithine/N-succinyldiaminopimelate aminotransferase: ACE4RL_00215.
* Prunasin <=> Mandelonitrile. Prunasin + H2O <=> Mandelonitrile + D-Glucose (R02558, EC 3.2.1.21). Catalysed by beta-glucosidase: ACE4RL_14510; beta-glucosidase: ACE4RL_16985.
* Prunasin <=> Amygdalin. Prunasin + D-Glucose <=> Amygdalin + H2O (R02985, EC 3.2.1.21). Catalysed by beta-glucosidase: ACE4RL_14510; beta-glucosidase: ACE4RL_16985.
* (S)-3-Hydroxybutanoyl-CoA <=> Crotonoyl-CoA. (S)-3-Hydroxybutanoyl-CoA <=> Crotonoyl-CoA + H2O (R03026, EC 4.2.1.17). Catalysed by 3-hydroxyacyl-CoA dehydrogenase / enoyl-CoA hydratase / 3-hydroxybutyryl-CoA epimerase: ACE4RL_05205.
* 5-Phosphoribosylamine <=> 5'-Phosphoribosylglycinamide. ATP + 5-Phosphoribosylamine + Glycine <=> ADP + Orthophosphate + 5'-Phosphoribosylglycinamide (R04144, EC 6.3.4.13). Catalysed by phosphoribosylamine---glycine ligase: purD (ACE4RL_16615).
* 5'-Phosphoribosylglycinamide <=> 5'-Phosphoribosyl-N-formylglycinamide. 10-Formyltetrahydrofolate + 5'-Phosphoribosylglycinamide <=> Tetrahydrofolate + 5'-Phosphoribosyl-N-formylglycinamide (R04325, EC 2.1.2.2). Catalysed by phosphoribosylglycinamide formyltransferase 1: purN (ACE4RL_12025).
* 5'-Phosphoribosyl-N-formylglycinamide <=> 2-(Formamido)-N1-(5'-phosphoribosyl)acetamidine. ATP + 5'-Phosphoribosyl-N-formylglycinamide + L-Glutamine + H2O <=> ADP + Orthophosphate + 2-(Formamido)-N1-(5'-phosphoribosyl)acetamidine + L-Glutamate (R04463, EC 6.3.5.3). Catalysed by phosphoribosylformylglycinamidine synthase subunit PurS: purS (ACE4RL_10070); phosphoribosylformylglycinamidine synthase subunit PurQ / glutaminase: purQ; phosphoribosylformylglycinamidine synthase subunit PurL: purL (ACE4RL_10045).
* 2-(Formamido)-N1-(5'-phosphoribosyl)acetamidine <=> Aminoimidazole ribotide. ATP + 2-(Formamido)-N1-(5'-phosphoribosyl)acetamidine <=> ADP + Orthophosphate + Aminoimidazole ribotide (R04208, EC 6.3.3.1). Catalysed by phosphoribosylformylglycinamidine cyclo-ligase: purM (ACE4RL_12030).
* Aminoimidazole ribotide <=> 5-Carboxyamino-1-(5-phospho-D-ribosyl)imidazole. ATP + Aminoimidazole ribotide + HCO3- <=> ADP + Orthophosphate + 5-Carboxyamino-1-(5-phospho-D-ribosyl)imidazole (R07404, EC 6.3.4.18). Catalysed by 5-(carboxyamino)imidazole ribonucleotide synthase: ACE4RL_05330.
* 5-Carboxyamino-1-(5-phospho-D-ribosyl)imidazole <=> 1-(5-Phospho-D-ribosyl)-5-amino-4-imidazolecarboxylate (R07405, EC 5.4.99.18). Catalysed by 5-(carboxyamino)imidazole ribonucleotide mutase: purE (ACE4RL_05325).
* 1-(5-Phospho-D-ribosyl)-5-amino-4-imidazolecarboxylate <=> 1-(5'-Phosphoribosyl)-5-amino-4-(N-succinocarboxamide)-imidazole. ATP + 1-(5-Phospho-D-ribosyl)-5-amino-4-imidazolecarboxylate + L-Aspartate <=> ADP + Orthophosphate + 1-(5'-Phosphoribosyl)-5-amino-4-(N-succinocarboxamide)-imidazole (R04591, EC 6.3.2.6). Catalysed by phosphoribosylaminoimidazole-succinocarboxamide synthase: purC (ACE4RL_10075).
* 1-(5'-Phosphoribosyl)-5-amino-4-(N-succinocarboxamide)-imidazole <=> 1-(5'-Phosphoribosyl)-5-amino-4-imidazolecarboxamide. 1-(5'-Phosphoribosyl)-5-amino-4-(N-succinocarboxamide)-imidazole <=> Fumarate + 1-(5'-Phosphoribosyl)-5-amino-4-imidazolecarboxamide (R04559, EC 4.3.2.2). Catalysed by adenylosuccinate lyase: purB (ACE4RL_10105).
* 1-(5'-Phosphoribosyl)-5-amino-4-imidazolecarboxamide <=> 1-(5'-Phosphoribosyl)-5-formamido-4-imidazolecarboxamide. 10-Formyltetrahydrofolate + 1-(5'-Phosphoribosyl)-5-amino-4-imidazolecarboxamide <=> Tetrahydrofolate + 1-(5'-Phosphoribosyl)-5-formamido-4-imidazolecarboxamide (R04560, EC 2.1.2.3). Catalysed by phosphoribosylaminoimidazolecarboxamide formyltransferase / IMP cyclohydrolase: purH.
* (2S,3S)-3-Hydroxy-2-methylbutanoyl-CoA <=> 2-Methylacetoacetyl-CoA. (2S,3S)-3-Hydroxy-2-methylbutanoyl-CoA + NAD+ <=> 2-Methylacetoacetyl-CoA + NADH + H+ (R04203, EC 1.1.1.35). Catalysed by 3-hydroxyacyl-CoA dehydrogenase / enoyl-CoA hydratase / 3-hydroxybutyryl-CoA epimerase: ACE4RL_05205.
* (2S,3S)-3-Hydroxy-2-methylbutanoyl-CoA <=> 2-Methylbut-2-enoyl-CoA. (2S,3S)-3-Hydroxy-2-methylbutanoyl-CoA <=> 2-Methylbut-2-enoyl-CoA + H2O (R04204, EC 4.2.1.17). Catalysed by 3-hydroxyacyl-CoA dehydrogenase / enoyl-CoA hydratase / 3-hydroxybutyryl-CoA epimerase: ACE4RL_05205.
* 2-Octaprenyl-6-methoxy-1,4-benzoquinone <=> 2-Octaprenyl-3-methyl-6-methoxy-1,4-benzoquinone. 2-Octaprenyl-6-methoxy-1,4-benzoquinone + S-Adenosyl-L-methionine <=> 2-Octaprenyl-3-methyl-6-methoxy-1,4-benzoquinone + S-Adenosyl-L-homocysteine (R04990). Catalysed by demethylmenaquinone methyltransferase / 2-methoxy-6-polyprenyl-1,4-benzoquinol methylase: ubiE.
* 2-Octaprenyl-3-methyl-5-hydroxy-6-methoxy-1,4-benzoquinone <=> Ubiquinone-8. 2-Octaprenyl-3-methyl-5-hydroxy-6-methoxy-1,4-benzoquinone + S-Adenosyl-L-methionine <=> Ubiquinone-8 + S-Adenosyl-L-homocysteine (R05614, EC 2.1.1.64). Catalysed by 2-polyprenyl-6-hydroxyphenyl methylase / 3-demethylubiquinone-9 3-methyltransferase: ubiG.
* dTDP-6-deoxy-beta-L-talose <=> dTDP-L-rhamnose (R10279, EC 5.1.3.25). Catalysed by dTDP-L-rhamnose 4-epimerase: ACE4RL_00590.
* OA-6129 A <=> OA-6129 B2. OA-6129 A + 2-Oxoglutarate + Oxygen <=> OA-6129 B2 + Succinate + CO2 (R10735, EC 1.14.20.-). Catalysed by 2-oxoglutarate-dependent dioxygenase: ACE4RL_08025.
* 8-Dehydroxythienamycin <=> Thienamycin. 8-Dehydroxythienamycin + 2-Oxoglutarate + Oxygen <=> Thienamycin + Succinate + CO2 (R13553, EC 1.14.20.-). Catalysed by 2-oxoglutarate-dependent dioxygenase: ACE4RL_08025.
* UDP-glucose <=> D-Glucose 1-phosphate. UTP + D-Glucose 1-phosphate <=> Diphosphate + UDP-glucose (R00289, EC 2.7.7.9). Catalysed by UTP--glucose-1-phosphate uridylyltransferase: galU (ACE4RL_02305), galU (ACE4RL_10430), galU (ACE4RL_10545).
* D-Fructose <=> D-Fructose 6-phosphate. ATP + D-Fructose <=> ADP + D-Fructose 6-phosphate (R00760, EC 2.7.1.4). Catalysed by fructokinase: ACE4RL_04970.
* Sucrose <=> D-Fructose. Sucrose + H2O <=> D-Fructose + D-Glucose (R00801, EC 3.2.1.20). Catalysed by alpha-glucosidase: ACE4RL_17030.
* UDP-glucose <=> alpha,alpha'-Trehalose 6-phosphate. UDP-glucose + alpha-D-Glucose 6-phosphate <=> UDP + alpha,alpha'-Trehalose 6-phosphate (R02737, EC 2.4.1.15). Catalysed by trehalose 6-phosphate synthase: ACE4RL_07725.
* alpha,alpha'-Trehalose 6-phosphate <=> alpha,alpha-Trehalose. alpha,alpha'-Trehalose 6-phosphate + H2O <=> alpha,alpha-Trehalose + Orthophosphate (R02778, EC 3.1.3.12). Catalysed by trehalose 6-phosphate phosphatase: otsB (ACE4RL_07730).
* Prephytoene diphosphate <=> all-trans-Phytoene + Diphosphate (R07270, EC 2.5.1.32). Catalysed by 15-cis-phytoene synthase: ACE4RL_12900.
* Enzyme N6-(dihydrolipoyl)lysine + NAD+ <=> Enzyme N6-(lipoyl)lysine + NADH + H+ (R07618, EC 1.8.1.4). Catalysed by dihydrolipoyl dehydrogenase: lpdA.

[Other genes on the map]
* ACE4RL_16240: putative PEP-binding protein [K01006; EC 2.7.9.1]
* plsX (ACE4RL_13795): (GenBank) phosphate acyltransferase PlsX [K03621; EC 2.3.1.274]

This pathway is Biosynthesis of secondary metabolites - Devosia polycyclovorans.
KEGG pathway dpv01110

[Modules complete in this genome]
* Valine/isoleucine biosynthesis, pyruvate => valine / 2-oxobutanoate => isoleucine (M00019)
* Cysteine biosynthesis, serine => cysteine (M00021)
* Shikimate pathway, phosphoenolpyruvate + erythrose-4P => chorismate (M00022)
* Tryptophan biosynthesis, chorismate => tryptophan (M00023)
* Histidine biosynthesis, PRPP => histidine (M00026)
* Glyoxylate cycle (M00012)
* Trehalose biosynthesis, D-glucose-1P => trehalose (M00565)
* Leucine biosynthesis, 2-oxoisovalerate => 2-oxoisocaproate (M00432)
